Gut microbiome atlas model msp_0350: Drug metabolism - other enzymes
Organism: Fournierella massiliensis (metagenomic species pangenome msp_0350)
11 reactions.
The model file names no subsystems; reactions are grouped by the subsystem or pathway that their identifiers have in BiGG, VMH, KEGG or MetaCyc, so a group may be only a fragment of its pathway.

1. 5'-deoxy-5-fluorocytidine aminohydrolase, EC 3.5.4.5
   NH3 + Doxifluridine → H2O + H+ + 5'-Deoxy-5-fluorocytidine  (cytosol)

2. 5,6-dihydro-5-fluorouracil amidohydrolase, EC 3.5.2.2
   H2O + 5-Fluorodihydrouracil → H+ + 2-Fluoro-3-ureidopropionic acid  (cytosol)

3. 5-fluorouridine:phosphate alpha-D-ribosyltransferase, EC 2.4.2.3
   Ribose 1-phosphate + 5-FU ⇌ Phosphate + H+ + 5-Fluorouridine  (cytosol)

4. ATP:5-fluorouridine 5'-phosphotransferase, EC 2.7.1.48
   ATP + 5-Fluorouridine ⇌ ADP + 5-Fluorouridine monophosphate  (cytosol)

5. 5-fluorouridine monophosphate:diphosphate, EC 2.4.2.10
   PRPP + 5-FU → PPi + 5-Fluorouridine monophosphate  (cytosol)

6. ATP:5-fluorodeoxyuridine 5'-phosphotransferase, EC 2.7.1.21
   ATP + Floxuridine → ADP + 5-Fluorodeoxyuridine monophosphate  (cytosol)

7. 6-thioinosine 5'-monophosphate:diphosphate, EC 2.4.2.8
   PRPP + Mercaptopurine ⇌ PPi + 6-Thioinosine 5'-monophosphate  (cytosol)

8. 6-thioinosine 5'-monophosphate:NAD+ oxidoreductase, EC 1.1.1.205
   H2O + NAD + 6-Thioinosine 5'-monophosphate ⇌ NADH + H+ + 6-Thioxanthine 5'-monophosphate  (cytosol)

9. 6-methylthiopurine 5'-monophosphate ribonucleotide:diphosphate, EC 2.4.2.8
   PRPP + 6-Methylmercaptopurine → PPi + 6-Methylthioinosine-5'-monophosphate  (cytosol)

10. 6-thioguanosine monophosphate:diphosphate, EC 2.4.2.8
   PRPP + Thioguanine ⇌ PPi + 6-Thioguanosine monophosphate  (cytosol)

11. 6-thioxanthine 5'-monophosphate:L-glutamine amido-ligase, EC 6.3.5.2
   PPi + AMP + L-Glutamate + H+ + 6-Thioguanosine monophosphate → H2O + ATP + L-Glutamine + 6-Thioxanthine 5'-monophosphate  (cytosol)